A KEGG organism pathway
Organism: Salmonella bongori N268-08 (Prokaryotes > Bacteria > Enterobacteria > Salmonella)
Derived from the reference map by orthology, which does not show that the pathway is active here.

Reaction sequence 1:
1. L-Glutamate => gamma-L-Glutamyl-L-cysteine. ATP + L-Glutamate + L-Cysteine <=> ADP + Orthophosphate + gamma-L-Glutamyl-L-cysteine (R00894, EC 6.3.2.2). Catalysed by glutamate---cysteine ligase: A464_2841; glutamate---cysteine ligase / carboxylate-amine ligase: A464_555.
2. gamma-L-Glutamyl-L-cysteine => Glutathione. ATP + gamma-L-Glutamyl-L-cysteine + Glycine <=> ADP + Orthophosphate + Glutathione (R00497, EC 6.3.2.3). Catalysed by glutathione synthase: A464_3116.

Further reactions:
* 5-Oxoproline => L-Glutamate. ATP + 5-Oxoproline + 2 H2O <=> ADP + Orthophosphate + L-Glutamate (R00251, EC 3.5.2.9). Catalysed by 5-oxoprolinase (ATP-hydrolysing) subunit A: A464_680; 5-oxoprolinase (ATP-hydrolysing) subunit B: A464_678; 5-oxoprolinase (ATP-hydrolysing) subunit C: A464_679.
* NADPH + Glutathione disulfide => NADP+ + Glutathione. 2 Glutathione + NADP+ <=> Glutathione disulfide + NADPH + H+ (R00115, EC 1.8.1.7). Catalysed by glutathione reductase (NADPH): A464_3675.
* Glutathione => Glutathione disulfide. Hydrogen peroxide + 2 Glutathione <=> Glutathione disulfide + 2 H2O (R00274, EC 1.11.1.9). Catalysed by glutathione peroxidase: A464_1386.
* Glutathione => Cys-Gly + L-Glutamate. Glutathione + H2O <=> Cys-Gly + L-Glutamate (R00494, EC 3.4.19.13). Catalysed by gamma-glutamyltranspeptidase / glutathione hydrolase: A464_3624.
* Cys-Gly => Glycine + L-Cysteine. Cys-Gly + H2O <=> L-Cysteine + Glycine (R00899, EC 3.4.11.1, 3.4.11.2, 3.4.11.23, 3.4.13.-). Catalysed by leucyl aminopeptidase: A464_4468; aminopeptidase N: A464_933; dipeptidase D: A464_274; PepB aminopeptidase: A464_2648.
* Glutathione + L-Amino acid => (5-L-Glutamyl)-L-amino acid + Cys-Gly. Glutathione + L-Amino acid <=> Cys-Gly + (5-L-Glutamyl)-L-amino acid (R01262, EC 2.3.2.2). Catalysed by gamma-glutamyltranspeptidase / glutathione hydrolase: A464_3624.
* Spermidine + Glutathione => Glutathionylspermidine. ATP + Glutathione + Spermidine <=> ADP + Orthophosphate + Glutathionylspermidine (R01917, EC 6.3.1.8). Catalysed by glutathionylspermidine amidase/synthetase: A464_3170.
* Glutathionylspermidine => Spermidine + Glutathione. Glutathionylspermidine + H2O <=> Glutathione + Spermidine (R01918, EC 3.5.1.78). Catalysed by glutathionylspermidine amidase/synthetase: A464_3170.
* RX + Glutathione => R-S-Glutathione. RX + Glutathione <=> Halide + R-S-Glutathione (R03522, EC 2.5.1.18). Catalysed by glutathione S-transferase: A464_1466, A464_2464, A464_4261, A464_822.
* R-S-Glutathione => R-S-Cysteinylglycine + L-Glutamate. R-S-Glutathione + H2O <=> R-S-Cysteinylglycine + L-Glutamate (R03916, EC 2.3.2.2). Catalysed by gamma-glutamyltranspeptidase / glutathione hydrolase: A464_3624.
* R-S-Cysteinylglycine => S-Substituted L-cysteine + Glycine. R-S-Cysteinylglycine + H2O <=> S-Substituted L-cysteine + Glycine (R04951, EC 3.4.11.1, 3.4.11.2, 3.4.11.23, 3.4.13.-). Catalysed by leucyl aminopeptidase: A464_4468; aminopeptidase N: A464_933; dipeptidase D: A464_274; PepB aminopeptidase: A464_2648.
* Glutathione <=> Cys-Gly + 5-Oxoproline (R11861, EC 4.3.2.7). Catalysed by glutathione-specific gamma-glutamylcyclotransferase: A464_1867.
* NADP+ => NADPH. Isocitrate + NADP+ <=> 2-Oxoglutarate + CO2 + NADPH + H+ (R00267, EC 1.1.1.42). Catalysed by isocitrate dehydrogenase: A464_1173.
* NADP+ => NADPH. 6-Phospho-D-gluconate + NADP+ <=> D-Ribulose 5-phosphate + CO2 + NADPH + H+ (R01528, EC 1.1.1.44). Catalysed by 6-phosphogluconate dehydrogenase: A464_2209.
* NADP+ => NADPH. beta-D-Glucose 6-phosphate + NADP+ <=> D-Glucono-1,5-lactone 6-phosphate + NADPH + H+ (R02736, EC 1.1.1.363, 1.1.1.49). Catalysed by glucose-6-phosphate 1-dehydrogenase: A464_1974.
* L-Ornithine => Putrescine. L-Ornithine <=> Putrescine + CO2 (R00670, EC 4.1.1.17). Catalysed by ornithine decarboxylase: A464_3136, A464_662.
* Putrescine => Spermidine. S-Adenosylmethioninamine + Putrescine <=> 5'-Methylthioadenosine + Spermidine (R01920, EC 2.5.1.16). Catalysed by spermidine synthase: A464_167.
* Cadaverine => Aminopropylcadaverine. S-Adenosylmethioninamine + Cadaverine <=> 5'-Methylthioadenosine + Aminopropylcadaverine (R08359, EC 2.5.1.16). Catalysed by spermidine synthase: A464_167.

Name of this pathway: Glutathione metabolism - Salmonella bongori N268-08
KEGG pathway sbz00480
Class: Metabolism > Metabolism of other amino acids

Modules complete in this genome:
* Glutathione biosynthesis, glutamate => glutathione (M00118)
